Triacylglycerol Degradation TG(20:1(11Z)/18:1(9Z)/22:1(13Z)) (SMP0013652, PW014516)

Organism: Arabidopsis thaliana
Category: Metabolite Pathway / Metabolic

Description
In higher plants, the primary seed storage reserve is triacylglycerol rather than carbohydrates. Thus, triacylglycerol degradation is an important pathway from which plants obtain energy for growth. First, triacylglycerol lipase, an enzyme localized to the oil body (storage vacuole) membrane, catalyzes the conversion of a triglyceride into a 1,2-diglyceride. Second, the predicted enzyme diglyceride lipase (coloured orange in the image) is theorized to catalyze the conversion of a 1,2-diglyceride iinto a 2-acylglycerol. Third, a 2-acylglycerol is spontaneously converted into a 1-monoglyceride. Fourth, acylhydrolase catalyzes the conversion of a 1-monoglyceride into glycerol. Fifth, glycerol kinase catalyzes the conversion of glycerol into glycerol 3-phosphate. Sixth, glycerol-3-phosphate dehydrogenase (coloured dark green in the image), localized to the mitochondrial inner membrane, catalyzes the conversion of glycerol 3-phosphate into glycerone phosphate.

Reactions and transport
1. Water + TG(20:1(11Z)/18:1(9Z)/22:1(13Z)) => DG(20:1(11Z)/18:1(9Z)/0:0) + Hydrogen Ion + Erucic acid; catalysed by triacylglycerol lipase (SDP1); EC 3.1.1.3
2. DG(20:1(11Z)/18:1(9Z)/0:0) + Water => MG(0:0/18:1(9Z)/0:0) + Hydrogen Ion + 11Z-Eicosenoic acid; catalysed by diglyceride lipase (?); EC 3.1.1.34/3.1.1.79
3. MG(0:0/18:1(9Z)/0:0) => MG(18:1(9Z)/0:0/0:0); spontaneous
4. Water + MG(18:1(9Z)/0:0/0:0) => Glycerol + Oleic acid + Hydrogen Ion; catalysed by acylhydrolase (DSEL); EC 3.1.1.23
5. Glycerol + Adenosine triphosphate <=> Adenosine diphosphate + Hydrogen Ion + Glycerol 3-phosphate; catalysed by glycerol kinase (NHO1); EC 2.7.1.30
6. Transport: Glycerol 3-phosphate [Cytosol] => Glycerol 3-phosphate [Mitochondrial Inner Membrane]; transporter: glycerol 3-phosphate transporter (?)
7. Glycerol 3-phosphate + an electron-transfer quinone => Glycerone phosphate + electron-transfer quinol; catalysed by glycerol-3-phosphate dehydrogenase (SDP6); EC 1.1.5.3

Linked pathways
diacylglycerol and triacylglycerol biosynthesis via TG(20:1(11Z)/18:1(9Z)/22:1(13Z))

Proteins
glycerol kinase (NHO1, Q9M8L4); acylhydrolase (DSEL, O49523); glycerol 3-phosphate transporter (?, Z0Z000); glycerol-3-phosphate dehydrogenase (SDP6, Q9SS48); diglyceride lipase (?, Z0Z000); triacylglycerol lipase (SDP1, Q9LZA6)

Metabolites
11Z-Eicosenoic acid; Adenosine diphosphate; Adenosine triphosphate; DG(20:1(11Z)/18:1(9Z)/0:0); Erucic acid; Glycerol; Glycerol 3-phosphate; Glycerone phosphate; Hydrogen Ion; MG(0:0/18:1(9Z)/0:0); MG(18:1(9Z)/0:0/0:0); Oleic acid; TG(20:1(11Z)/18:1(9Z)/22:1(13Z)); Water; an electron-transfer quinone; electron-transfer quinol

References
PMID 22303259, PMID 21477884, PMID 14756771, PMID 12586344, PMID 11130712, PMID 27862469, PMID 11130713